Metabolic pathways - Frondihabitans sucicola (part 3 of 7)
KEGG pathway fsb01100
Organism: Frondihabitans sucicola (Prokaryotes > Bacteria > Actinomycetota > Frondihabitans)
The steps and any description are KEGG's general ones. This genome's genes are matched to them by orthology.

[Heme biosynthesis, bacteria, glutamyl-tRNA => coproporphyrin III => heme (module M00926, partly present)]
8. Coproporphyrin III <=> Fe-coproporphyrin III. Fe-coproporphyrin III + 2 H+ <=> Coproporphyrin III + Fe2+ (R11329, EC 4.99.1.9). Catalysed by protoporphyrin/coproporphyrin ferrochelatase: hemH.
9. Fe-coproporphyrin III <=> Heme. Reaction R11522. No gene is listed for this step.

[Riboflavin biosynthesis, plants and bacteria, GTP => riboflavin/FMN/FAD (module M00125, partly present)]
1. GTP <=> 2,5-Diamino-6-(5-phospho-D-ribosylamino)pyrimidin-4(3H)-one. GTP + 4 H2O <=> Formate + 2,5-Diamino-6-(5-phospho-D-ribosylamino)pyrimidin-4(3H)-one + 2 Orthophosphate (R00425, EC 3.5.4.25). Catalysed by 3,4-dihydroxy 2-butanone 4-phosphate synthase / GTP cyclohydrolase II: GCM10025867_40500.
2. 2,5-Diamino-6-(5-phospho-D-ribosylamino)pyrimidin-4(3H)-one <=> 5-Amino-6-(5'-phosphoribosylamino)uracil. Reaction R03459. No gene is listed for this step.
3. 5-Amino-6-(5'-phosphoribosylamino)uracil <=> 5-Amino-6-(5'-phospho-D-ribitylamino)uracil. Reaction R03458. No gene is listed for this step.
4. 5-Amino-6-(5'-phospho-D-ribitylamino)uracil <=> 5-Amino-6-(1-D-ribitylamino)uracil. 5-Amino-6-(5'-phospho-D-ribitylamino)uracil + H2O <=> 5-Amino-6-(1-D-ribitylamino)uracil + Orthophosphate (R07280, EC 3.1.3.104). Catalysed by 5-amino-6-(5-phospho-D-ribitylamino)uracil phosphatase: GCM10025867_02430.
5. New starting compound: D-Ribulose 5-phosphate <=> L-3,4-Dihydroxybutan-2-one 4-phosphate. D-Ribulose 5-phosphate <=> L-3,4-Dihydroxybutan-2-one 4-phosphate + Formate (R07281, EC 4.1.99.12). Catalysed by 3,4-dihydroxy 2-butanone 4-phosphate synthase / GTP cyclohydrolase II: GCM10025867_40500.
6. 5-Amino-6-(1-D-ribitylamino)uracil + L-3,4-Dihydroxybutan-2-one 4-phosphate <=> 6,7-Dimethyl-8-(D-ribityl)lumazine. 5-Amino-6-(1-D-ribitylamino)uracil + L-3,4-Dihydroxybutan-2-one 4-phosphate <=> 6,7-Dimethyl-8-(D-ribityl)lumazine + 2 H2O + Orthophosphate (R04457, EC 2.5.1.78). Catalysed by 6,7-dimethyl-8-ribityllumazine synthase: ribH (GCM10025867_40490).
7. 6,7-Dimethyl-8-(D-ribityl)lumazine <=> Riboflavin. 2 6,7-Dimethyl-8-(D-ribityl)lumazine <=> Riboflavin + 5-Amino-6-(1-D-ribitylamino)uracil (R00066, EC 2.5.1.9). Catalysed by riboflavin synthase: GCM10025867_40510.
8. Riboflavin <=> FMN. ATP + Riboflavin <=> ADP + FMN (R00549, EC 2.7.1.26). Catalysed by riboflavin kinase / FMN adenylyltransferase: ribF (GCM10025867_32320).
9. FMN <=> FAD. ATP + FMN <=> Diphosphate + FAD (R00161, EC 2.7.7.2). Catalysed by riboflavin kinase / FMN adenylyltransferase: ribF.

[Menaquinone biosynthesis, chorismate (+ polyprenyl-PP) => menaquinol (module M00116, partly present)]
1. Chorismate <=> Isochorismate (R01717, EC 5.4.4.2). Catalysed by menaquinone-specific isochorismate synthase: GCM10025867_40070.
2. Isochorismate <=> 2-Succinyl-5-enolpyruvyl-6-hydroxy-3-cyclohexene-1-carboxylate. Isochorismate + 2-Oxoglutarate <=> 2-Succinyl-5-enolpyruvyl-6-hydroxy-3-cyclohexene-1-carboxylate + CO2 (R08165, EC 2.2.1.9). Catalysed by 2-succinyl-5-enolpyruvyl-6-hydroxy-3-cyclohexene-1-carboxylate synthase: GCM10025867_40100.
3. 2-Succinyl-5-enolpyruvyl-6-hydroxy-3-cyclohexene-1-carboxylate <=> (1R,6R)-6-Hydroxy-2-succinylcyclohexa-2,4-diene-1-carboxylate. Reaction R08166. No gene is listed for this step.
4. (1R,6R)-6-Hydroxy-2-succinylcyclohexa-2,4-diene-1-carboxylate <=> 2-Succinylbenzoate. 2-Succinylbenzoate + H2O <=> (1R,6R)-6-Hydroxy-2-succinylcyclohexa-2,4-diene-1-carboxylate (R04031, EC 4.2.1.113). Catalysed by o-succinylbenzoate synthase: menC (GCM10025867_40170).
5. 2-Succinylbenzoate <=> 2-Succinylbenzoyl-CoA. ATP + 2-Succinylbenzoate + CoA <=> AMP + Diphosphate + 2-Succinylbenzoyl-CoA (R04030, EC 6.2.1.26). Catalysed by o-succinylbenzoate---CoA ligase: menE (GCM10025867_40150).
6. 2-Succinylbenzoyl-CoA <=> 1,4-Dihydroxy-2-naphthoyl-CoA. 2-Succinylbenzoyl-CoA <=> 1,4-Dihydroxy-2-naphthoyl-CoA + H2O (R07263, EC 4.1.3.36). Catalysed by naphthoate synthase: menB (GCM10025867_40160).
7. 1,4-Dihydroxy-2-naphthoyl-CoA <=> 1,4-Dihydroxy-2-naphthoate. Reaction R07262. No gene is listed for this step.
8. 1,4-Dihydroxy-2-naphthoate + all-trans-Polyprenyl diphosphate <=> Demethylmenaquinol. all-trans-Polyprenyl diphosphate + 1,4-Dihydroxy-2-naphthoate <=> Demethylmenaquinol + Diphosphate + CO2 (R10757, EC 2.5.1.74). Catalysed by 1,4-dihydroxy-2-naphthoate polyprenyltransferase: menA (GCM10025867_40140).
9. Demethylmenaquinol <=> Menaquinol. Demethylmenaquinol + S-Adenosyl-L-methionine <=> Menaquinol + S-Adenosyl-L-homocysteine (R09736, EC 2.1.1.163). Catalysed by demethylmenaquinone methyltransferase / 2-methoxy-6-polyprenyl-1,4-benzoquinol methylase: GCM10025867_40050.

[Shikimate pathway, phosphoenolpyruvate + erythrose-4P => chorismate (module M00022, partly present)]
1. Phosphoenolpyruvate + D-Erythrose 4-phosphate <=> 2-Dehydro-3-deoxy-D-arabino-heptonate 7-phosphate. Phosphoenolpyruvate + D-Erythrose 4-phosphate + H2O <=> 2-Dehydro-3-deoxy-D-arabino-heptonate 7-phosphate + Orthophosphate (R01826, EC 2.5.1.54). Catalysed by 3-deoxy-7-phosphoheptulonate synthase: GCM10025867_26640.
2. 2-Dehydro-3-deoxy-D-arabino-heptonate 7-phosphate <=> 3-Dehydroquinate. 2-Dehydro-3-deoxy-D-arabino-heptonate 7-phosphate <=> 3-Dehydroquinate + Orthophosphate (R03083, EC 4.2.3.4). Catalysed by 3-dehydroquinate synthase: aroB (GCM10025867_29230).
3. 3-Dehydroquinate <=> 3-Dehydroshikimate. 3-Dehydroquinate <=> 3-Dehydroshikimate + H2O (R03084, EC 4.2.1.10). Catalysed by 3-dehydroquinate dehydratase II: GCM10025867_29220.
4. 3-Dehydroshikimate <=> Shikimate. Reaction R02413. No gene is listed for this step.
5. Shikimate <=> Shikimate 3-phosphate. ATP + Shikimate <=> ADP + Shikimate 3-phosphate (R02412, EC 2.7.1.71). Catalysed by shikimate kinase: GCM10025867_29240.
6. Shikimate 3-phosphate <=> 5-O-(1-Carboxyvinyl)-3-phosphoshikimate. Phosphoenolpyruvate + Shikimate 3-phosphate <=> Orthophosphate + 5-O-(1-Carboxyvinyl)-3-phosphoshikimate (R03460, EC 2.5.1.19). Catalysed by 3-phosphoshikimate 1-carboxyvinyltransferase: aroA1 (GCM10025867_33680), aroA (GCM10025867_34290).
7. 5-O-(1-Carboxyvinyl)-3-phosphoshikimate <=> Chorismate. 5-O-(1-Carboxyvinyl)-3-phosphoshikimate <=> Chorismate + Orthophosphate (R01714, EC 4.2.3.5). Catalysed by chorismate synthase: aroC (GCM10025867_29250).

[Tryptophan biosynthesis, chorismate => tryptophan (module M00023, partly present)]
1. Chorismate <=> Anthranilate. Chorismate + Ammonia <=> Anthranilate + Pyruvate + H2O (R00985, EC 4.1.3.27). Catalysed by anthranilate synthase component I: trpE (GCM10025867_28890). Alternatively: Chorismate + L-Glutamine <=> Anthranilate + Pyruvate + L-Glutamate (R00986, EC 4.1.3.27). Catalysed by anthranilate synthase component I: trpE.
2. Anthranilate <=> N-(5-Phospho-D-ribosyl)anthranilate. N-(5-Phospho-D-ribosyl)anthranilate + Diphosphate <=> Anthranilate + 5-Phospho-alpha-D-ribose 1-diphosphate (R01073, EC 2.4.2.18). Catalysed by anthranilate phosphoribosyltransferase: trpD1 (GCM10025867_27150).
3. N-(5-Phospho-D-ribosyl)anthranilate <=> 1-(2-Carboxyphenylamino)-1-deoxy-D-ribulose 5-phosphate (R03509, EC 5.3.1.24). Catalysed by phosphoribosylanthranilate isomerase: trpF (GCM10025867_04380); phosphoribosyl isomerase A: hisA.
4. 1-(2-Carboxyphenylamino)-1-deoxy-D-ribulose 5-phosphate <=> Indoleglycerol phosphate. 1-(2-Carboxyphenylamino)-1-deoxy-D-ribulose 5-phosphate <=> Indoleglycerol phosphate + CO2 + H2O (R03508, EC 4.1.1.48). Catalysed by indole-3-glycerol phosphate synthase: trpC (GCM10025867_28860).
5. Indoleglycerol phosphate <=> L-Tryptophan. L-Serine + Indoleglycerol phosphate <=> L-Tryptophan + D-Glyceraldehyde 3-phosphate + H2O (R02722, EC 4.2.1.20). Catalysed by tryptophan synthase alpha chain: trpA (GCM10025867_28840); tryptophan synthase beta chain: GCM10025867_28850.

[Ornithine-ammonia cycle (module M00978, partly present)]
1. Ammonia <=> L-Glutamine. ATP + L-Glutamate + Ammonia <=> ADP + Orthophosphate + L-Glutamine (R00253, EC 6.3.1.2). Catalysed by glutamine synthetase: GCM10025867_30530, GCM10025867_30630.
2. L-Glutamine <=> Carbamoyl phosphate. 2 ATP + L-Glutamine + HCO3- + H2O <=> 2 ADP + Orthophosphate + L-Glutamate + Carbamoyl phosphate (R00575, EC 6.3.5.5). Catalysed by carbamoyl-phosphate synthase large subunit: GCM10025867_29030.
3. Carbamoyl phosphate <=> L-Citrulline. Reaction R01398 (arcB), as in step 1 of module M00844.
4. L-Citrulline <=> N-(L-Arginino)succinate. Reaction R01954 (argG_1, argG_2), as in step 2 of module M00844.
5. N-(L-Arginino)succinate <=> L-Arginine. Reaction R01086 (argH), as in step 3 of module M00844.
6. L-Arginine <=> CO2 + Ammonia. L-Arginine + 2 H2O <=> L-Ornithine + CO2 + 2 Ammonia (R13308, EC 3.5.3.27). Catalysed by arginine dihydrolase: GCM10025867_10510.

[Trehalose biosynthesis, D-glucose-1P => trehalose (module M00565, partly present)]
1. D-Glucose 1-phosphate <=> ADP-glucose. ATP + D-Glucose 1-phosphate <=> Diphosphate + ADP-glucose (R00948, EC 2.7.7.27). Catalysed by glucose-1-phosphate adenylyltransferase: glgC (GCM10025867_28270).
2. ADP-glucose <=> Amylose. Reaction R02421. No gene is listed for this step.
3. Amylose <=> Starch (R02110, EC 2.4.1.18). Catalysed by 1,4-alpha-glucan branching enzyme: glgB (GCM10025867_33900).
4. Starch <=> Maltodextrin. Starch + n H2O <=> (n+1) Maltodextrin (R11261, EC 3.2.1.68). Catalysed by isoamylase: glgX_1 (GCM10025867_01840), glgX_2 (GCM10025867_21780), GCM10025867_33850.
5. Maltodextrin <=> 1-alpha-D-[(1->4)-alpha-D-Glucosyl](n-1)-alpha-D-glucopyranoside (R01824, EC 5.4.99.15). Catalysed by (1->4)-alpha-D-glucan 1-alpha-D-glucosylmutase: treY (GCM10025867_21770).
6. 1-alpha-D-[(1->4)-alpha-D-Glucosyl](n-1)-alpha-D-glucopyranoside <=> alpha,alpha-Trehalose. 1-alpha-D-[(1->4)-alpha-D-Glucosyl](n-1)-alpha-D-glucopyranoside + H2O <=> alpha,alpha-Trehalose + Maltodextrin (R11256, EC 3.2.1.141). Catalysed by maltooligosyltrehalose trehalohydrolase: GCM10025867_21750.

[Ornithine biosynthesis, glutamate => ornithine (module M00028, partly present)]
1. L-Glutamate <=> N-Acetyl-L-glutamate. Acetyl-CoA + L-Glutamate <=> CoA + N-Acetyl-L-glutamate (R00259, EC 2.3.1.1). Catalysed by amino-acid N-acetyltransferase: GCM10025867_10750; glutamate N-acetyltransferase / amino-acid N-acetyltransferase: argJ (GCM10025867_24340).
2. N-Acetyl-L-glutamate <=> N-Acetyl-L-glutamate 5-phosphate. ATP + N-Acetyl-L-glutamate <=> ADP + N-Acetyl-L-glutamate 5-phosphate (R02649, EC 2.7.2.8). Catalysed by acetylglutamate kinase: argB (GCM10025867_24350).
3. N-Acetyl-L-glutamate 5-phosphate <=> N-Acetyl-L-glutamate 5-semialdehyde. Reaction R03443. No gene is listed for this step.
4. N-Acetyl-L-glutamate 5-semialdehyde <=> N-Acetylornithine. N-Acetylornithine + 2-Oxoglutarate <=> N-Acetyl-L-glutamate 5-semialdehyde + L-Glutamate (R02283, EC 2.6.1.11). Catalysed by acetylornithine/N-succinyldiaminopimelate aminotransferase: GCM10025867_24360.
5. N-Acetylornithine <=> L-Ornithine. N-Acetylornithine + L-Glutamate <=> L-Ornithine + N-Acetyl-L-glutamate (R02282, EC 2.3.1.35). Catalysed by glutamate N-acetyltransferase / amino-acid N-acetyltransferase: argJ.

[Pyrimidine degradation, uracil => beta-alanine, thymine => 3-aminoisobutanoate (module M00046, partly present)]
1. Uracil <=> 5,6-Dihydrouracil. Reaction R00978 or R00977. No gene is listed for this step.
2. 5,6-Dihydrouracil <=> 3-Ureidopropionate. 5,6-Dihydrouracil + H2O <=> 3-Ureidopropionate (R02269, EC 3.5.2.2). Catalysed by dihydropyrimidinase: hydA (GCM10025867_11300).
3. 3-Ureidopropionate <=> beta-Alanine. 3-Ureidopropionate + H2O <=> beta-Alanine + CO2 + Ammonia (R00905, EC 3.5.1.6). Catalysed by beta-ureidopropionase: GCM10025867_11290.
4. New starting compound: Thymine <=> (R)-5,6-Dihydrothymine. Reaction R01415 or R11026. No gene is listed for this step.
5. (R)-5,6-Dihydrothymine <=> (R)-3-Ureidoisobutyrate. (R)-5,6-Dihydrothymine + H2O <=> (R)-3-Ureidoisobutyrate (R03055, EC 3.5.2.2). Catalysed by dihydropyrimidinase: hydA.
6. (R)-3-Ureidoisobutyrate <=> (R)-3-Amino-2-methylpropanoate. (R)-3-Ureidoisobutyrate + H2O <=> (R)-3-Amino-2-methylpropanoate + CO2 + Ammonia (R04666, EC 3.5.1.6). Catalysed by beta-ureidopropionase: GCM10025867_11290.

[Guanine ribonucleotide biosynthesis, IMP => GDP,GTP (module M00050, partly present)]
1. IMP <=> Xanthosine 5'-phosphate. IMP + NAD+ + H2O <=> Xanthosine 5'-phosphate + NADH + H+ (R01130, EC 1.1.1.205). Catalysed by IMP dehydrogenase: guaB (GCM10025867_13760), GCM10025867_13790.
2. Xanthosine 5'-phosphate <=> GMP. ATP + Xanthosine 5'-phosphate + Ammonia <=> AMP + Diphosphate + GMP (R01230, EC 6.3.5.2). Catalysed by GMP synthase (glutamine-hydrolysing): guaA (GCM10025867_13850). Alternatively: ATP + Xanthosine 5'-phosphate + L-Glutamine + H2O <=> AMP + Diphosphate + GMP + L-Glutamate (R01231, EC 6.3.5.2). Catalysed by GMP synthase (glutamine-hydrolysing): guaA.
3. GMP <=> GDP. Reaction R00332. No gene is listed for this step.
4. GDP <=> GTP. ATP + GDP <=> ADP + GTP (R00330, EC 2.7.4.6). Catalysed by nucleoside-diphosphate kinase: ndk.

[F420 biosynthesis, archaea (module M00378, partly present)]
1. 5-Amino-6-(1-D-ribitylamino)uracil <=> 5-Amino-5-(4-hydroxybenzyl)-6-(D-ribitylimino)-5,6-dihydrouracil. 5-Amino-6-(1-D-ribitylamino)uracil + L-Tyrosine + S-Adenosyl-L-methionine <=> 5-Amino-5-(4-hydroxybenzyl)-6-(D-ribitylimino)-5,6-dihydrouracil + Iminoglycine + L-Methionine + 5'-Deoxyadenosine (R12161, EC 2.5.1.147). Catalysed by FO synthase: fbiC (GCM10025867_09910).
2. 5-Amino-5-(4-hydroxybenzyl)-6-(D-ribitylimino)-5,6-dihydrouracil <=> 7,8-Didemethyl-8-hydroxy-5-deazariboflavin. 5-Amino-5-(4-hydroxybenzyl)-6-(D-ribitylimino)-5,6-dihydrouracil + S-Adenosyl-L-methionine <=> 7,8-Didemethyl-8-hydroxy-5-deazariboflavin + Ammonia + L-Methionine + 5'-Deoxyadenosine (R12162, EC 4.3.1.32). Catalysed by FO synthase: fbiC.
3. New starting compound: (2S)-2-Phospholactate <=> (2S)-Lactyl-2-diphospho-5'-guanosine. (2S)-2-Phospholactate + GTP <=> (2S)-Lactyl-2-diphospho-5'-guanosine + Diphosphate (R09397, EC 2.7.7.68). Catalysed by 2-phospho-L-lactate/phosphoenolpyruvate guanylyltransferase: cofC (GCM10025867_09940).
4. (2S)-Lactyl-2-diphospho-5'-guanosine + 7,8-Didemethyl-8-hydroxy-5-deazariboflavin <=> Coenzyme F420-0. 7,8-Didemethyl-8-hydroxy-5-deazariboflavin + (2S)-Lactyl-2-diphospho-5'-guanosine <=> Coenzyme F420-0 + GMP (R09398, EC 2.7.8.28). Catalysed by LPPG:FO 2-phospho-L-lactate transferase: cofD (GCM10025867_09900).
5. Coenzyme F420-0 <=> Coenzyme F420-1. Reaction R09399. No gene is listed for this step.
6. Coenzyme F420-1 <=> Coenzyme F420. Reaction R09400. No gene is listed for this step.

[Purine degradation, xanthine => urea (module M00546, partly present)]
1. Xanthine <=> Urate. Reaction R02103 or R02107. No gene is listed for this step.
2. Urate <=> 5-Hydroxyisourate. Urate + Oxygen + H2O <=> 5-Hydroxyisourate + Hydrogen peroxide (R02106, EC 1.7.3.3). Catalysed by urate oxidase: GCM10025867_06460.
3. 5-Hydroxyisourate <=> 5-Hydroxy-2-oxo-4-ureido-2,5-dihydro-1H-imidazole-5-carboxylate. 5-Hydroxyisourate + H2O <=> 5-Hydroxy-2-oxo-4-ureido-2,5-dihydro-1H-imidazole-5-carboxylate (R06601, EC 3.5.2.17). Catalysed by 5-hydroxyisourate hydrolase: GCM10025867_06480.
4. 5-Hydroxy-2-oxo-4-ureido-2,5-dihydro-1H-imidazole-5-carboxylate <=> (S)-Allantoin. 5-Hydroxy-2-oxo-4-ureido-2,5-dihydro-1H-imidazole-5-carboxylate <=> (S)-Allantoin + CO2 (R06604, EC 4.1.1.97). Catalysed by 2-oxo-4-hydroxy-4-carboxy-5-ureidoimidazoline decarboxylase: GCM10025867_06490.
5. (S)-Allantoin <=> Allantoate. (S)-Allantoin + H2O <=> Allantoate (R02425, EC 3.5.2.5). Catalysed by allantoinase: allB (GCM10025867_06740).
6. Allantoate <=> Urea. Reaction R02422. No gene is listed for this step.

[Fatty acid biosynthesis, initiation (module M00082, partly present)]
1. Acetyl-CoA <=> Malonyl-CoA. ATP + Acetyl-CoA + HCO3- <=> ADP + Orthophosphate + Malonyl-CoA (R00742, EC 6.4.1.2). Catalysed by acetyl-CoA/propionyl-CoA/long-chain acyl-CoA carboxylase, biotin carboxylase, biotin carboxyl carrier protein: GCM10025867_38210.
2. Malonyl-CoA <=> Malonyl-[acyl-carrier protein]. Malonyl-CoA + Acyl-carrier protein <=> CoA + Malonyl-[acyl-carrier protein] (R01626, EC 2.3.1.39). Catalysed by [acyl-carrier-protein] S-malonyltransferase: GCM10025867_30870.
3. From the substrate of step 1: Acetyl-CoA <=> Acetyl-[acyl-carrier protein]. Reaction R01624. No gene is listed for this step.
4. Acetyl-[acyl-carrier protein] + Malonyl-[acyl-carrier protein] <=> Acetoacetyl-[acp]. Acetyl-[acyl-carrier protein] + Malonyl-[acyl-carrier protein] <=> Acetoacetyl-[acp] + CO2 + Acyl-carrier protein (R04355, EC 2.3.1.179). Catalysed by 3-oxoacyl-[acyl-carrier-protein] synthase II: GCM10025867_30900, GCM10025867_42230.
- Alternative to steps 3-4: Acetyl-CoA + Malonyl-[acyl-carrier protein] <=> Acetoacetyl-[acp]. Acetyl-CoA + Malonyl-[acyl-carrier protein] <=> Acetoacetyl-[acp] + CoA + CO2 (R10707, EC 2.3.1.180). Catalysed by 3-oxoacyl-[acyl-carrier-protein] synthase III: GCM10025867_26040, GCM10025867_30880.

[Molybdenum cofactor biosynthesis, GTP => molybdenum cofactor (module M00880, partly present)]
1. GTP <=> (8S)-3',8-Cyclo-7,8-dihydroguanosine 5'-triphosphate. GTP + S-Adenosyl-L-methionine + Reduced acceptor <=> (8S)-3',8-Cyclo-7,8-dihydroguanosine 5'-triphosphate + 5'-Deoxyadenosine + L-Methionine + Acceptor (R09394, EC 4.1.99.22). Catalysed by GTP 3',8-cyclase: moaA (GCM10025867_18000).
2. (8S)-3',8-Cyclo-7,8-dihydroguanosine 5'-triphosphate <=> Precursor Z. (8S)-3',8-Cyclo-7,8-dihydroguanosine 5'-triphosphate + H2O <=> Precursor Z + Diphosphate (R11372, EC 4.6.1.17). Catalysed by cyclic pyranopterin monophosphate synthase: moaC (GCM10025867_18210).
3. Precursor Z <=> Molybdopterin. Precursor Z + 2 Thiocarboxy-[sulfur-carrier protein] <=> Molybdopterin + 2 Sulfur-carrier protein (R09395, EC 2.8.1.12). Catalysed by molybdopterin synthase catalytic subunit: GCM10025867_18240.
4. Molybdopterin <=> Adenylated molybdopterin. Reaction R09726. No gene is listed for this step.
5. Adenylated molybdopterin <=> Molybdoenzyme molybdenum cofactor. Adenylated molybdopterin + Molybdate <=> Molybdoenzyme molybdenum cofactor + AMP + H2O (R09735, EC 2.10.1.1). Catalysed by molybdopterin molybdotransferase: GCM10025867_18200, GCM10025867_19920.

[Proline metabolism (module M00972, partly present)]
1. L-Ornithine <=> L-Glutamate 5-semialdehyde. L-Ornithine + 2-Oxoglutarate <=> L-Glutamate 5-semialdehyde + L-Glutamate (R00667, EC 2.6.1.13). Catalysed by ornithine--oxo-acid transaminase: rocD (GCM10025867_10520).
2. L-Glutamate 5-semialdehyde <=> (S)-1-Pyrroline-5-carboxylate. L-Glutamate 5-semialdehyde <=> (S)-1-Pyrroline-5-carboxylate + H2O (R03314). Non-enzymatic.
3. (S)-1-Pyrroline-5-carboxylate <=> L-Proline. L-Proline + NAD+ <=> (S)-1-Pyrroline-5-carboxylate + NADH + H+ (R01248, EC 1.5.1.2). Catalysed by pyrroline-5-carboxylate reductase: proC. Alternatively: Reaction R01251 (proC), as in step 4 of module M00015.
4. L-Proline <=> (S)-1-Pyrroline-5-carboxylate. Reaction R01253 (GCM10025867_10490, GCM10025867_15250), as in step 1 of module M00970.

[Adenine ribonucleotide degradation, AMP => Urate (module M00958, partly present)]
1. AMP <=> IMP. Reaction R00181. No gene is listed for this step.
2. IMP <=> Inosine. IMP + H2O <=> Inosine + Orthophosphate (R01126, EC 3.1.3.5). Catalysed by 5'-nucleotidase: GCM10025867_04270.
3. From the substrate of step 1: AMP <=> Adenosine. AMP + H2O <=> Adenosine + Orthophosphate (R00183, EC 3.1.3.5). Catalysed by 5'-nucleotidase: GCM10025867_04270.
4. Adenosine <=> Inosine. Adenosine + H2O <=> Inosine + Ammonia (R01560, EC 3.5.4.4). Catalysed by adenosine deaminase: GCM10025867_38290.
5. Inosine <=> Hypoxanthine. Inosine + Orthophosphate <=> Hypoxanthine + alpha-D-Ribose 1-phosphate (R01863, EC 2.4.2.1). Catalysed by purine-nucleoside phosphorylase: GCM10025867_38250.
6. Hypoxanthine <=> Xanthine. Reaction R01768 or R01769. No gene is listed for this step.
7. Xanthine <=> Urate. Reaction R02103 or R02107. No gene is listed for this step.

[Phenylalanine biosynthesis, chorismate => phenylpyruvate => phenylalanine (module M00024, partly present)]
1. Chorismate <=> Prephenate (R01715, EC 5.4.99.5). Catalysed by chorismate mutase: GCM10025867_03580.
2. Prephenate <=> Phenylpyruvate. Prephenate <=> Phenylpyruvate + H2O + CO2 (R01373, EC 4.2.1.51). Catalysed by prephenate dehydratase: GCM10025867_02460.
3. Phenylpyruvate <=> L-Phenylalanine. L-Phenylalanine + 2-Oxoglutarate <=> Phenylpyruvate + L-Glutamate (R00694, EC 2.6.1.1, 2.6.1.9). Catalysed by aspartate aminotransferase: GCM10025867_39560; histidinol-phosphate aminotransferase: pat, hisC.

[Tyrosine biosynthesis, chorismate => HPP => tyrosine (module M00025, partly present)]
1. Chorismate <=> Prephenate. Reaction R01715 (GCM10025867_03580), as in step 1 of module M00024.
2. Prephenate <=> 3-(4-Hydroxyphenyl)pyruvate. Prephenate + NAD+ <=> 3-(4-Hydroxyphenyl)pyruvate + CO2 + NADH + H+ (R01728, EC 1.3.1.12). Catalysed by prephenate dehydrogenase: GCM10025867_24580.
3. 3-(4-Hydroxyphenyl)pyruvate <=> L-Tyrosine. L-Tyrosine + 2-Oxoglutarate <=> 3-(4-Hydroxyphenyl)pyruvate + L-Glutamate (R00734, EC 2.6.1.1, 2.6.1.9). Catalysed by aspartate aminotransferase: GCM10025867_39560; histidinol-phosphate aminotransferase: pat, hisC.

[GABA (gamma-Aminobutyrate) shunt (module M00027, partly present)]
1. L-Glutamate <=> 4-Aminobutanoate. Reaction R00261. No gene is listed for this step.
2. 4-Aminobutanoate <=> Succinate semialdehyde. 4-Aminobutanoate + 2-Oxoglutarate <=> Succinate semialdehyde + L-Glutamate (R01648, EC 2.6.1.19). Catalysed by 4-aminobutyrate aminotransferase / (S)-3-amino-2-methylpropionate transaminase / 5-aminovalerate transaminase: gabT (GCM10025867_43790).
3. Succinate semialdehyde <=> Succinate. Succinate semialdehyde + NAD+ + H2O <=> Succinate + NADH + H+ (R00713, EC 1.2.1.16). Catalysed by succinate-semialdehyde dehydrogenase / glutarate-semialdehyde dehydrogenase: GCM10025867_43800. Alternatively: Succinate semialdehyde + NADP+ + H2O <=> Succinate + NADPH + H+ (R00714, EC 1.2.1.16, 1.2.1.79). Catalysed by succinate-semialdehyde dehydrogenase / glutarate-semialdehyde dehydrogenase: GCM10025867_43800.

[Methionine degradation (module M00035, partly present)]
1. L-Methionine <=> S-Adenosyl-L-methionine. Orthophosphate + Diphosphate + S-Adenosyl-L-methionine <=> ATP + L-Methionine + H2O (R00177, EC 2.5.1.6). Catalysed by S-adenosylmethionine synthetase: metK (GCM10025867_28990).
2. S-Adenosyl-L-methionine <=> S-Adenosyl-L-homocysteine. Reaction R04858. No gene is listed for this step.
3. S-Adenosyl-L-homocysteine <=> L-Homocysteine. S-Adenosyl-L-homocysteine + H2O <=> Adenosine + L-Homocysteine (R00192, EC 3.13.2.1). Catalysed by adenosylhomocysteinase: ahcY (GCM10025867_37230).
4. L-Serine + L-Homocysteine <=> L-Cystathionine. L-Serine + L-Homocysteine <=> L-Cystathionine + H2O (R01290, EC 4.2.1.22). Catalysed by cystathionine beta-synthase: GCM10025867_35470, GCM10025867_39240.

[C1-unit interconversion, prokaryotes (module M00140, partly present)]
1. Tetrahydrofolate <=> 5,10-Methylenetetrahydrofolate. 5,10-Methylenetetrahydrofolate + Glycine + H2O <=> Tetrahydrofolate + L-Serine (R00945, EC 2.1.2.1). Catalysed by glycine hydroxymethyltransferase: glyA (GCM10025867_14530).
2. 5,10-Methylenetetrahydrofolate <=> 5,10-Methenyltetrahydrofolate. 5,10-Methylenetetrahydrofolate + NADP+ <=> 5,10-Methenyltetrahydrofolate + NADPH (R01220, EC 1.5.1.5). Catalysed by methylenetetrahydrofolate dehydrogenase (NADP+) / methenyltetrahydrofolate cyclohydrolase: folD (GCM10025867_14540).
3. 5,10-Methenyltetrahydrofolate <=> 10-Formyltetrahydrofolate. 5,10-Methenyltetrahydrofolate + H2O <=> 10-Formyltetrahydrofolate + H+ (R01655, EC 3.5.4.9). Catalysed by methylenetetrahydrofolate dehydrogenase (NADP+) / methenyltetrahydrofolate cyclohydrolase: folD.
4. 10-Formyltetrahydrofolate <=> Tetrahydrofolate. Reaction R00943. No gene is listed for this step.

[Isoleucine biosynthesis, pyruvate => 2-oxobutanoate (module M00535, partly present)]
1. Pyruvate <=> (R)-2-Methylmalate. Reaction R07399. No gene is listed for this step.
2. (R)-2-Methylmalate <=> 2-Methylmaleate. (R)-2-Methylmalate <=> 2-Methylmaleate + H2O (R03896, EC 4.2.1.35). Catalysed by 3-isopropylmalate/(R)-2-methylmalate dehydratase large subunit: GCM10025867_34590; 3-isopropylmalate/(R)-2-methylmalate dehydratase small subunit: leuD.
3. 2-Methylmaleate <=> D-erythro-3-Methylmalate. 2-Methylmaleate + H2O <=> D-erythro-3-Methylmalate (R03898, EC 4.2.1.35). Catalysed by 3-isopropylmalate/(R)-2-methylmalate dehydratase large subunit: GCM10025867_34590; 3-isopropylmalate/(R)-2-methylmalate dehydratase small subunit: leuD.
4. D-erythro-3-Methylmalate <=> 2-Oxobutanoate. 2-Oxobutanoate + CO2 + NADH + H+ <=> D-erythro-3-Methylmalate + NAD+ (R00994, EC 1.1.1.85). Catalysed by 3-isopropylmalate dehydrogenase: leuB.

[Galactose degradation, Leloir pathway, galactose => alpha-D-glucose-1P (module M00632, partly present)]
1. D-Galactose <=> alpha-D-Galactose (R10619, EC 5.1.3.3). Catalysed by aldose 1-epimerase: GCM10025867_14620, GCM10025867_41980.
2. alpha-D-Galactose <=> alpha-D-Galactose 1-phosphate. Reaction R01092. No gene is listed for this step.
3. alpha-D-Galactose 1-phosphate + UDP-glucose <=> UDP-alpha-D-galactose + D-Glucose 1-phosphate. UDP-glucose + alpha-D-Galactose 1-phosphate <=> D-Glucose 1-phosphate + UDP-alpha-D-galactose (R00955, EC 2.7.7.12). Catalysed by UDPglucose--hexose-1-phosphate uridylyltransferase: GCM10025867_14580.
4. UDP-alpha-D-galactose <=> UDP-glucose. UDP-glucose <=> UDP-alpha-D-galactose (R00291, EC 5.1.3.2). Catalysed by UDP-glucose 4-epimerase: GCM10025867_37380, GCM10025867_37510.

[dTDP-L-Rha biosynthesis, Glc-1P => dTDP-L-Rha (module M00793, partly present)]
1. D-Glucose 1-phosphate <=> dTDP-glucose. dTTP + D-Glucose 1-phosphate <=> Diphosphate + dTDP-glucose (R02328, EC 2.7.7.24). Catalysed by glucose-1-phosphate thymidylyltransferase: rffH (GCM10025867_37700).
2. dTDP-glucose <=> dTDP-4-oxo-6-deoxy-D-glucose. dTDP-glucose <=> dTDP-4-oxo-6-deoxy-D-glucose + H2O (R06513, EC 4.2.1.46). Catalysed by dTDP-glucose 4,6-dehydratase: rfbB (GCM10025867_38030).
3. dTDP-4-oxo-6-deoxy-D-glucose <=> dTDP-4-dehydro-beta-L-rhamnose. Reaction R06514. No gene is listed for this step.
4. dTDP-4-dehydro-beta-L-rhamnose <=> dTDP-L-rhamnose. dTDP-L-rhamnose + NADP+ <=> dTDP-4-dehydro-beta-L-rhamnose + NADPH + H+ (R02777, EC 1.1.1.133). Catalysed by dTDP-4-dehydrorhamnose reductase: rfbD (GCM10025867_38040).

[Betaine degradation, bacteria, betaine => pyruvate (module M00975, partly present)]
1. Betaine <=> N,N-Dimethylglycine. Reaction R13016. No gene is listed for this step.
2. N,N-Dimethylglycine <=> Sarcosine. Reaction R01564 or R01565 or R13028. No gene is listed for this step.
3. Sarcosine <=> Glycine. Sarcosine + H2O + Oxygen <=> Glycine + Formaldehyde + Hydrogen peroxide (R00610, EC 1.5.3.1). Catalysed by sarcosine oxidase: solA (GCM10025867_02950).
4. Glycine <=> L-Serine. Reaction R00945 (glyA), as in step 1 of module M00140.
5. L-Serine <=> Pyruvate. L-Serine <=> Pyruvate + Ammonia (R00220, EC 4.3.1.17, 4.3.1.19). Catalysed by L-serine dehydratase: GCM10025867_40650; threonine dehydratase: ilvA (GCM10025867_18840).

[Guanine ribonucleotide degradation, GMP => Urate (module M00959, partly present)]
1. GMP <=> Guanosine. GMP + H2O <=> Guanosine + Orthophosphate (R01227, EC 3.1.3.5). Catalysed by 5'-nucleotidase: GCM10025867_04270.
2. Guanosine <=> Guanine. Guanosine + Orthophosphate <=> Guanine + alpha-D-Ribose 1-phosphate (R02147, EC 2.4.2.1). Catalysed by purine-nucleoside phosphorylase: GCM10025867_38250.
3. Guanine <=> Xanthine. Guanine + H2O <=> Xanthine + Ammonia (R01676, EC 3.5.4.3). Catalysed by guanine deaminase: guaD (GCM10025867_06470).
4. Xanthine <=> Urate. Reaction R02103 or R02107. No gene is listed for this step.

[GABA biosynthesis, eukaryotes, putrescine => GABA (module M00135, partly present)]
1. Putrescine <=> N-Acetylputrescine. Reaction R01156. No gene is listed for this step.
2. N-Acetylputrescine <=> N4-Acetylaminobutanal. N-Acetylputrescine + H2O + Oxygen <=> N4-Acetylaminobutanal + Ammonia + Hydrogen peroxide (R04025, EC 1.4.3.4). Catalysed by monoamine oxidase: GCM10025867_42280.
3. N4-Acetylaminobutanal <=> 4-Acetamidobutanoate. N4-Acetylaminobutanal + NAD+ + H2O <=> 4-Acetamidobutanoate + NADH + H+ (R05050, EC 1.2.1.3). Catalysed by aldehyde dehydrogenase (NAD+): GCM10025867_44580.
4. 4-Acetamidobutanoate <=> 4-Aminobutanoate. Reaction R01987. No gene is listed for this step.

[Further reactions]
- Acetoacetyl-[acp] <=> (3R)-3-Hydroxybutanoyl-[acyl-carrier protein]. (3R)-3-Hydroxybutanoyl-[acyl-carrier protein] + NADP+ <=> Acetoacetyl-[acp] + NADPH + H+ (R04533, EC 1.1.1.100). Catalysed by 3-oxoacyl-[acyl-carrier protein] reductase: fabG (GCM10025867_00960), GCM10025867_15180, GCM10025867_25900, GCM10025867_28290.
- But-2-enoyl-[acyl-carrier protein] <=> Butyryl-[acp]. Butyryl-[acp] + NADP+ <=> But-2-enoyl-[acyl-carrier protein] + NADPH + H+ (R04430, EC 1.3.1.104). Catalysed by enoyl-[acyl-carrier protein] reductase III: GCM10025867_34250.
- Butyryl-[acp] + Malonyl-[acyl-carrier protein] <=> 3-Oxohexanoyl-[acp]. Butyryl-[acp] + Malonyl-[acyl-carrier protein] <=> 3-Oxohexanoyl-[acp] + CO2 + Acyl-carrier protein (R04952, EC 2.3.1.179). Catalysed by 3-oxoacyl-[acyl-carrier-protein] synthase II: GCM10025867_30900, GCM10025867_42230.
- 3-Oxohexanoyl-[acp] <=> (3R)-3-Hydroxyhexanoyl-[acyl-carrier protein]. (3R)-3-Hydroxyhexanoyl-[acyl-carrier protein] + NADP+ <=> 3-Oxohexanoyl-[acp] + NADPH + H+ (R04953, EC 1.1.1.100). Catalysed by 3-oxoacyl-[acyl-carrier protein] reductase: fabG, GCM10025867_15180, GCM10025867_25900, GCM10025867_28290.
- trans-Hex-2-enoyl-[acp] <=> Hexanoyl-[acp]. Hexanoyl-[acp] + NADP+ <=> trans-Hex-2-enoyl-[acp] + NADPH + H+ (R04956, EC 1.3.1.104). Catalysed by enoyl-[acyl-carrier protein] reductase III: GCM10025867_34250.
